Glycerophospholipid metabolism in Escherichia coli KTE227 (part 2 of 2)
Subsystem of AGORA2 Escherichia coli KTE227, a genome-scale metabolic model of Escherichia coli KTE227, version 2.01. It holds 204 reactions and 76 genes.

105. isotetradecanoyl-glycerol-3-phosphate O-acyltransferase (G3PATI14), EC 2.3.1.15
   Glycerol 3-phosphate + H+ + fa1coa,Iso-C14:0 CoA Isotetradecanoyl-CoA → 1-isotetradecanoyl-sn-glycerol 3-phosphate (12-methyl-tridecanoyl, iso-C14) + CoA  (cytosol)
   Genes: (A17S_RS20780 or WP_001272796.1) or (A17S_RS03100 and A17S_RS13600)

106. isotetradecanoyl-1-acylglycerol-3-phosphate O-acyltransferase (ACOAAGPATI14), EC 2.3.1.51
   1-isotetradecanoyl-sn-glycerol 3-phosphate (12-methyl-tridecanoyl, iso-C14) + fa1coa,Iso-C14:0 CoA Isotetradecanoyl-CoA → CoA + H+ + 1,2-diisotetradecanoyl-sn-glycerol 3-phosphate (12-methyl-tridecanoyl, iso-C14)  (cytosol)
   Genes: A17S_RS03575 or WP_000965712.1

107. isotetradecanoyl-phosphatidate cytidylyltransferase (DASYNI14), EC 2.7.7.41
   CTP + H+ + 1,2-diisotetradecanoyl-sn-glycerol 3-phosphate (12-methyl-tridecanoyl, iso-C14) → CDP-1,2-diisotetradecanoylglycerol (12-methyl-tridecanoyl, iso-C14) + Diphosphate  (cytosol)
   Genes: WP_000922441.1 or A17S_RS17690 or A17S_RS11780

108. isotetradecanoyl-CDPdiacylglycerolsn-glycerol-3-phosphate 3-phosphatidyltransferase (PGSAI14), EC 2.7.8.5
   CDP-1,2-diisotetradecanoylglycerol (12-methyl-tridecanoyl, iso-C14) + Glycerol 3-phosphate → CMP + H+ + Phosphatidylglycerophosphate (12-methyltridecanoyl, iso-C14)  (cytosol)
   Genes: A17S_RS09615 or WP_001160187.1 or A17S_RS11785

109. isotetradecanoyl-Phosphatidylglycerophosphate phosphohydrolase (PGPPI14), EC 3.1.3.27
   H2O + Phosphatidylglycerophosphate (12-methyltridecanoyl, iso-C14) → Phosphatidylglycerol (12-methyltridecanoyl, iso-C14) + phosphate  (cytosol)
   Genes: (A17S_RS16570 or WP_000154049.1) or (WP_001256553.1 or A17S_RS12170)

110. isotetradecanoyl-CDPdiacylglycerol-serine O-phosphatidyltransferase (PSSAI14), EC 2.7.8.8
   CDP-1,2-diisotetradecanoylglycerol (12-methyl-tridecanoyl, iso-C14) + L-serine → CMP + H+ + Phosphatidylserine (12-methyl-tridecanoyl, iso-C14)  (cytosol)
   Genes: A17S_RS06170

111. isotetradecanoyl-phosphatidylserine decarboxylase (PSDI14), EC 4.1.1.65
   H+ + Phosphatidylserine (12-methyl-tridecanoyl, iso-C14) → CO2 + Phosphatidylethanolamine (12-methyl-tridecanoyl, iso-C14)  (cytosol)
   Genes: A17S_RS19805

112. isopentadecanoyl-glycerol-3-phosphate O-acyltransferase (G3PATI15), EC 2.3.1.15
   Glycerol 3-phosphate + H+ + fa3coa,Iso-C15:0 CoA Isopentadecanoyl-CoA → 1-isopentadecanoyl-sn-glycerol 3-phosphate (13-methyl-tetradecanoyl, iso-C15) + CoA  (cytosol)
   Genes: (A17S_RS20780 or WP_001272796.1) or (A17S_RS03100 and A17S_RS13600)

113. isopentadecanoyl-1-acylglycerol-3-phosphate O-acyltransferase (ACOAAGPATI15), EC 2.3.1.51
   1-isopentadecanoyl-sn-glycerol 3-phosphate (13-methyl-tetradecanoyl, iso-C15) + fa3coa,Iso-C15:0 CoA Isopentadecanoyl-CoA → CoA + H+ + 1,2-diisopentadecanoyl-sn-glycerol 3-phosphate (13-methyl-tetradecanoyl, iso-C15)  (cytosol)
   Genes: WP_000965712.1 or A17S_RS03575

114. isopentadecanoyl-phosphatidate cytidylyltransferase (DASYNI15), EC 2.7.7.41
   CTP + H+ + 1,2-diisopentadecanoyl-sn-glycerol 3-phosphate (13-methyl-tetradecanoyl, iso-C15) → CDP-1,2-diisopentadecanoylglycerol (13-methyl-tetradecanoyl, iso-C15) + Diphosphate  (cytosol)
   Genes: WP_000922441.1 or A17S_RS17690 or A17S_RS11780

115. isopentadecanoyl-CDPdiacylglycerolsn-glycerol-3-phosphate 3-phosphatidyltransferase (PGSAI15), EC 2.7.8.5
   CDP-1,2-diisopentadecanoylglycerol (13-methyl-tetradecanoyl, iso-C15) + Glycerol 3-phosphate → CMP + H+ + Phosphatidylglycerophosphate (13-methyltetradecanoyl, iso-C15)  (cytosol)
   Genes: A17S_RS09615 or WP_001160187.1 or A17S_RS11785

116. isopentadecanoyl-Phosphatidylglycerophosphate phosphohydrolase (PGPPI15), EC 3.1.3.27
   H2O + Phosphatidylglycerophosphate (13-methyltetradecanoyl, iso-C15) → Phosphatidylglycerol (13-methyltetradecanoyl, iso-C15) + phosphate  (cytosol)
   Genes: (WP_000154049.1 or A17S_RS16570) or (A17S_RS12170 or WP_001256553.1)

117. isopentadecanoyl-CDPdiacylglycerol-serine O-phosphatidyltransferase (PSSAI15), EC 2.7.8.8
   CDP-1,2-diisopentadecanoylglycerol (13-methyl-tetradecanoyl, iso-C15) + L-serine → CMP + H+ + Phosphatidylserine (13-methyl-tetradecanoyl, iso-C15)  (cytosol)
   Genes: A17S_RS06170

118. isopentadecanoyl-phosphatidylserine decarboxylase (PSDI15), EC 4.1.1.65
   H+ + Phosphatidylserine (13-methyl-tetradecanoyl, iso-C15) → CO2 + Phosphatidylethanolamine (13-methyl-tetradecanoyl, iso-C15)  (cytosol)
   Genes: A17S_RS19805

119. isohexadecanoyl-glycerol-3-phosphate O-acyltransferase (G3PATI16), EC 2.3.1.15
   Glycerol 3-phosphate + H+ + fa6coa,Iso-C16:0 CoA Isohexadecanoyl-CoA → 1-isohexadecanoyl-sn-glycerol 3-phosphate (14-methyl-pentadecanoyl, iso-C16) + CoA  (cytosol)
   Genes: (A17S_RS20780 or WP_001272796.1) or (A17S_RS13600 and A17S_RS03100)

120. isohexadecanoyl-1-acylglycerol-3-phosphate O-acyltransferase (ACOAAGPATI16), EC 2.3.1.51
   1-isohexadecanoyl-sn-glycerol 3-phosphate (14-methyl-pentadecanoyl, iso-C16) + fa6coa,Iso-C16:0 CoA Isohexadecanoyl-CoA → CoA + H+ + 1,2-diisohexadecanoyl-sn-glycerol 3-phosphate (14-methyl-pentadecanoyl, iso-C16)  (cytosol)
   Genes: A17S_RS03575 or WP_000965712.1

121. isohexadecanoyl-phosphatidate cytidylyltransferase (DASYNI16), EC 2.7.7.41
   CTP + H+ + 1,2-diisohexadecanoyl-sn-glycerol 3-phosphate (14-methyl-pentadecanoyl, iso-C16) → CDP-1,2-diisohexadecanoylglycerol (14-methyl-pentadecanoyl, iso-C16) + Diphosphate  (cytosol)
   Genes: A17S_RS11780 or A17S_RS17690 or WP_000922441.1

122. isohexadecanoyl-CDPdiacylglycerolsn-glycerol-3-phosphate 3-phosphatidyltransferase (PGSAI16), EC 2.7.8.5
   CDP-1,2-diisohexadecanoylglycerol (14-methyl-pentadecanoyl, iso-C16) + Glycerol 3-phosphate → CMP + H+ + Phosphatidylglycerophosphate (14-methylpentadecanoyl, iso-C16)  (cytosol)
   Genes: A17S_RS09615 or WP_001160187.1 or A17S_RS11785

123. isohexadecanoyl-Phosphatidylglycerophosphate phosphohydrolase (PGPPI16), EC 3.1.3.27
   H2O + Phosphatidylglycerophosphate (14-methylpentadecanoyl, iso-C16) → Phosphatidylglycerol (14-methylpentadecanoyl, iso-C16) + phosphate  (cytosol)
   Genes: (WP_000154049.1 or A17S_RS16570) or (A17S_RS12170 or WP_001256553.1)

124. isohexadecanoyl-CDPdiacylglycerol-serine O-phosphatidyltransferase (PSSAI16), EC 2.7.8.8
   CDP-1,2-diisohexadecanoylglycerol (14-methyl-pentadecanoyl, iso-C16) + L-serine → CMP + H+ + Phosphatidylserine (14-methyl-pentadecanoyl, iso-C16)  (cytosol)
   Genes: A17S_RS06170

125. isohexadecanoyl-phosphatidylserine decarboxylase (PSDI16), EC 4.1.1.65
   H+ + Phosphatidylserine (14-methyl-pentadecanoyl, iso-C16) → CO2 + Phosphatidylethanolamine (14-methyl-pentadecanoyl, iso-C16)  (cytosol)
   Genes: A17S_RS19805

126. isoheptadecanoyl-glycerol-3-phosphate O-acyltransferase (G3PATI17), EC 2.3.1.15
   Glycerol 3-phosphate + fa11coa, Iso-C17:0 CoA Isoheptadecanoyl-CoA → 1-isoheptadecanoyl-sn-glycerol 3-phosphate (15-methyl-hexadecanoyl, iso-C17) + CoA  (cytosol)
   Genes: (A17S_RS20780 or WP_001272796.1) or (A17S_RS03100 and A17S_RS13600)

127. isoheptadecanoyl-1-acylglycerol-3-phosphate O-acyltransferase (ACOAAGPATI17), EC 2.3.1.51
   1-isoheptadecanoyl-sn-glycerol 3-phosphate (15-methyl-hexadecanoyl, iso-C17) + fa11coa, Iso-C17:0 CoA Isoheptadecanoyl-CoA → CoA + 1,2-diisoheptadecanoyl-sn-glycerol 3-phosphate (15-methyl-hexadecanoyl, iso-C17)  (cytosol)
   Genes: WP_000965712.1 or A17S_RS03575

128. isoheptadecanoyl-phosphatidate cytidylyltransferase (DASYNI17), EC 2.7.7.41
   CTP + H+ + 1,2-diisoheptadecanoyl-sn-glycerol 3-phosphate (15-methyl-hexadecanoyl, iso-C17) → CDP-1,2-diisoheptadecanoylglycerol (15-methyl-hexadecanoyl, iso-C17) + Diphosphate  (cytosol)
   Genes: WP_000922441.1 or A17S_RS17690 or A17S_RS11780

129. isoheptadecanoyl-CDPdiacylglycerolsn-glycerol-3-phosphate 3-phosphatidyltransferase (PGSAI17), EC 2.7.8.5
   CDP-1,2-diisoheptadecanoylglycerol (15-methyl-hexadecanoyl, iso-C17) + Glycerol 3-phosphate → CMP + H+ + Phosphatidylglycerophosphate (15-methyl-hexadecanoyl, iso-C17)  (cytosol)
   Genes: A17S_RS11785 or WP_001160187.1 or A17S_RS09615

130. isoheptadecanoyl-Phosphatidylglycerophosphate phosphohydrolase (PGPPI17), EC 3.1.3.27
   H2O + Phosphatidylglycerophosphate (15-methyl-hexadecanoyl, iso-C17) → Phosphatidylglycerol (15-methyl-hexadecanoyl, iso-C17) + phosphate  (cytosol)
   Genes: (A17S_RS16570 or WP_000154049.1) or (A17S_RS12170 or WP_001256553.1)

131. isoheptadecanoyl-CDPdiacylglycerol-serine O-phosphatidyltransferase (PSSAI17), EC 2.7.8.8
   CDP-1,2-diisoheptadecanoylglycerol (15-methyl-hexadecanoyl, iso-C17) + L-serine → CMP + H+ + Phosphatidylserine (15-methyl-hexadecanoyl, iso-C17)  (cytosol)
   Genes: A17S_RS06170

132. isoheptadecanoyl-phosphatidylserine decarboxylase (PSDI17), EC 4.1.1.65
   H+ + Phosphatidylserine (15-methyl-hexadecanoyl, iso-C17) → CO2 + Phosphatidylethanolamine (15-methyl-hexadecanoyl, iso-C17)  (cytosol)
   Genes: A17S_RS19805

133. Glycerol-3-Phosphate Dehydrogenase (NAD) (G3PD1), EC 1.1.1.94
   Glycerol 3-phosphate + NAD+ ⇌ Dihydroxyacetone phosphate + H+ + NADH  (cytosol)
   Genes: A17S_RS00435 or A17S_RS00435

134. Alkaline Phosphatase (ALKP), EC 3.1.3.1
   Dihydroxyacetone phosphate + H2O → glycerone + phosphate  (cytosol)
   Genes: (WP_000814404.1 or A17S_RS16735 or A17S_RS23305) or WP_000114251.1

135. Acyl-CoA:glycerone-phosphate O-acyltransferase (GPOAT)
   Acyl coenzyme A + Dihydroxyacetone phosphate ⇌ 1-acylglycerone 3-phosphate(2-) + CoA + H+  (cytosol)
   Genes: A17S_RS20955 or WP_001122785.1

136. glycerol-3-phosphate dehydrogenase (NADP) (G3PD2), EC 1.1.1.94
   Glycerol 3-phosphate + NADP+ → Dihydroxyacetone phosphate + H+ + NADPH  (cytosol)
   Genes: A17S_RS00435 or A17S_RS00435

137. glycerol-3-phosphate dehydrogenase (ubiquinone-8) (G3PD5), EC 1.1.99.5
   Glycerol 3-phosphate + Ubiquinone-8 → Dihydroxyacetone phosphate + Ubiquinol-8  (cytosol)
   Genes: WP_000448161.1

138. glycerol-3-phosphate dehydrogenase (menaquinone-8) (G3PD6), EC 1.1.99.5
   Glycerol 3-phosphate + Menaquinone 8 → Dihydroxyacetone phosphate + Menaquinol 8  (cytosol)
   Genes: A17S_RS01415 or ((A17S_RS07890 or WP_001209932.1) and A17S_RS07895)

139. glycerol-3-phosphate dehydrogenase (demethylmenaquinone-8) (G3PD7), EC 1.1.99.5
   2-Demethylmenaquinone 8 + Glycerol 3-phosphate → 2-Demethylmenaquinol 8 + Dihydroxyacetone phosphate  (cytosol)
   Genes: A17S_RS01415 or ((A17S_RS07890 or WP_001209932.1) and A17S_RS07895)

140. glycerol 3 phosphate dehydrogenase FAD irreversible (G3PD8i)
   FAD + Glycerol 3-phosphate → Dihydroxyacetone phosphate + FADH2  (cytosol)
   Genes: (WP_001209932.1 or A17S_RS07890) or A17S_RS01415 or A17S_RS07895 or WP_000448161.1

141. Phosphatidylserine syntase (n-C14:0) (PSSA140), EC 2.7.8.8
   CDP-1,2-ditetradecanoylglycerol + L-serine → CMP + H+ + phosphatidylserine (ditetradecanoyl, n-C14:0)  (cytosol)
   Genes: A17S_RS06170

142. Phosphatidylserine decarboxylase (n-C14:0) (PSD140), EC 4.1.1.65
   H+ + phosphatidylserine (ditetradecanoyl, n-C14:0) → CO2 + phosphatidylethanolamine (ditetradecanoyl, n-C14:0)  (cytosol)
   Genes: A17S_RS19805

143. N-Acyl-L-amino-acid amidohydrolase (ALAAH)
   N-Acyl-L-amino acid + H2O ⇌ R total + H+ + L-2-Amino acid  (cytosol)
   Genes: WP_001277797.1

144. 6-carboxyhexanoate-CoA ligase (CHCOAL), EC 6.2.1.14
   ATP + CoA + Pimelate → AMP + Pimeloyl-CoA + Diphosphate  (cytosol)

145. diacylglycerol kinase (n-C12:0) (DAGK120), EC 2.7.1.107
   1,2-Diacyl-sn-glycerol (didodecanoyl, n-C12:0) + ATP → ADP + H+ + 1,2-didodecanoyl-sn-glycerol 3-phosphate  (cytosol)
   Genes: A17S_RS20775 or WP_000002899.1

146. diacylglycerol kinase (n-C14:0) (DAGK140), EC 2.7.1.107
   1,2-Diacyl-sn-glycerol (ditetradecanoyl, n-C14:0) + ATP → ADP + H+ + 1,2-ditetradecanoyl-sn-glycerol 3-phosphate  (cytosol)
   Genes: A17S_RS20775 or WP_000002899.1

147. diacylglycerol kinase (n-C14:1) (DAGK141), EC 2.7.1.107
   1,2-Diacyl-sn-glycerol (ditetradec-7-enoyl, n-C14:1) + ATP → ADP + H+ + 1,2-ditetradec-7-enoyl-sn-glycerol 3-phosphate  (cytosol)
   Genes: WP_000002899.1 or A17S_RS20775

148. diacylglycerol kinase (n-C16:0) (DAGK160), EC 2.7.1.107
   1,2-Diacyl-sn-glycerol (dihexadecanoyl, n-C16:0) + ATP → ADP + H+ + 1,2-dihexadecanoyl-sn-glycerol 3-phosphate  (cytosol)
   Genes: WP_000002899.1 or A17S_RS20775

149. diacylglycerol kinase (n-C16:1) (DAGK161), EC 2.7.1.107
   1,2-Diacyl-sn-glycerol (dihexadec-9-enoyl, n-C16:1) + ATP → ADP + H+ + 1,2-dihexadec-9-enoyl-sn-glycerol 3-phosphate  (cytosol)
   Genes: A17S_RS20775 or WP_000002899.1

150. diacylglycerol kinase (n-C18:0) (DAGK180), EC 2.7.1.107
   1,2-Diacyl-sn-glycerol (dioctadecanoyl, n-C18:0) + ATP → ADP + H+ + 1,2-dioctadecanoyl-sn-glycerol 3-phosphate  (cytosol)
   Genes: A17S_RS20775 or WP_000002899.1

151. diacylglycerol kinase (n-C18:1) (DAGK181), EC 2.7.1.107
   1,2-Diacyl-sn-glycerol (dioctadec-11-enoyl, n-C18:1) + ATP → ADP + H+ + 1,2-dioctadec-11-enoyl-sn-glycerol 3-phosphate  (cytosol)
   Genes: A17S_RS20775 or WP_000002899.1

152. Ethanolamine-Phosphate Cytidylyltransferase (EPCTX), EC 2.7.7.14
   (2-Aminoethyl)phosphonate + CTP + H+ → CMP-2-aminoethylphosphonate + Diphosphate  (cytosol)
   Genes: A17S_RS15645

153. Glycerophosphodiester Phosphodiesterase (Glycerophosphocholine) (GPDDA1), EC 3.1.4.2, 3.1.4.46
   sn-Glycero-3-phosphocholine + H2O → Choline + Glycerol 3-phosphate + H+  (cytosol)
   Genes: (A17S_RS01275 or WP_000779084.1 or WP_000073603.1) or A17S_RS07905

154. Choline dehydrogenase (NADP) (CHOLDH)
   Choline + NADP+ ⇌ betaine aldehyde + H+ + NADPH  (cytosol)
   Genes: WP_000135343.1 or WP_001058819.1 or A17S_RS16920 or A17S_RS00520 or A17S_RS15485 or A17S_RS19330 or WP_000234743.1 or A17S_RS12615 or A17S_RS21820 or WP_000645197.1 or A17S_RS11490

155. Phosphatidylcholine:Sterol O-Acyltransferase (HMR_0634), EC 2.3.1.43
   cholesterol + Phosphatidylcholine → lysophosphatidylcholine + cholesterol ester  (cytosol)
   Genes: WP_000524959.1 or WP_000638121.1 or A17S_RS15040

156. Lysolecithin 2,3-acylmutase (LPCHOL23AM)
   2-Acyl-Sn-Glycero-3-Phosphocholine ⇌ lysophosphatidylcholine  (cytosol)
   Genes: WP_000071137.1 or A17S_RS02590

157. anteisoheptadecanoyl-Diacylglycerol kinase (IAHDGK), EC 2.7.1.107
   1,2-Dianteisoheptadecanoyl-sn-glycerol + ATP → ADP + H+ + 1,2-dianteisoheptadecanoyl-sn-glycerol 3-phosphate (14-methyl-hexadecanoyl, anteiso-C17)  (cytosol)
   Genes: WP_000002899.1 or A17S_RS20775

158. anteisopentadecanoyl-Diacylglycerol kinase (IAPDGK), EC 2.7.1.107
   1,2-Dianteisopentadecanoyl-sn-glycerol + ATP → ADP + H+ + 1,2-dianteisopentadecanoyl-sn-glycerol 3-phosphate (12-methyl-tetradecanoyl, anteiso-C15)  (cytosol)
   Genes: WP_000002899.1 or A17S_RS20775

159. isoheptadecanoyl-Diacylglycerol kinase (IHDGK), EC 2.7.1.107
   1,2-Diisoheptadecanoyl-sn-glycerol + ATP → ADP + H+ + 1,2-diisoheptadecanoyl-sn-glycerol 3-phosphate (15-methyl-hexadecanoyl, iso-C17)  (cytosol)
   Genes: WP_000002899.1 or A17S_RS20775

160. isohexadecanoyl-Diacylglycerol kinase (IHXDGK), EC 2.7.1.107
   1,2-Diisohexadecanoyl-sn-glycerol + ATP → ADP + H+ + 1,2-diisohexadecanoyl-sn-glycerol 3-phosphate (14-methyl-pentadecanoyl, iso-C16)  (cytosol)
   Genes: A17S_RS20775 or WP_000002899.1

161. isopentadecanoyl-Diacylglycerol kinase (IPDGK), EC 2.7.1.107
   1,2-Diisopentadecanoyl-sn-glycerol + ATP → ADP + H+ + 1,2-diisopentadecanoyl-sn-glycerol 3-phosphate (13-methyl-tetradecanoyl, iso-C15)  (cytosol)
   Genes: WP_000002899.1 or A17S_RS20775

162. isotetradecanoyl-Diacylglycerol kinase (ITDGK), EC 2.7.1.107
   1,2-Diisotetradecanoyl-sn-glycerol + ATP → ADP + H+ + 1,2-diisotetradecanoyl-sn-glycerol 3-phosphate (12-methyl-tridecanoyl, iso-C14)  (cytosol)
   Genes: A17S_RS20775 or WP_000002899.1

163. Lysophospholipase L1 (2-acylglycerophosphoethanolamine, n-C12:0) (LPLIPAL1E120), EC 3.1.1.5
   1-Acyl-sn-glycero-3-phosphoethanolamine (n-C12:0) + H2O → laurate + sn-Glycero-3-phosphoethanolamine + H+  (cytosol)
   Genes: WP_000487668.1 or A17S_RS22140

164. Glycerophosphodiester phosphodiesterase (Glycerophosphoethanolamine) (GPDDA2), EC 3.1.4.46
   sn-Glycero-3-phosphoethanolamine + H2O → Ethanolamine + Glycerol 3-phosphate + H+  (cytosol)
   Genes: (WP_000779084.1 or A17S_RS01275 or WP_000073603.1) or A17S_RS07905

165. Lysophospholipase L1 (2-acylglycerophosphoethanolamine, n-C14:0) (LPLIPAL1E140), EC 3.1.1.5
   1-Acyl-sn-glycero-3-phosphoethanolamine (n-C14:0) + H2O → sn-Glycero-3-phosphoethanolamine + H+ + tetradecanoate (n-C14:0)  (cytosol)
   Genes: WP_000487668.1 or A17S_RS22140

166. Lysophospholipase L1 (2-acylglycerophosphoethanolamine, n-C14:1) (LPLIPAL1E141), EC 3.1.1.5
   1-Acyl-sn-glycero-3-phosphoethanolamine (n-C14:1) + H2O → sn-Glycero-3-phosphoethanolamine + H+ + tetradecenoate (n-C14:1)  (cytosol)
   Genes: WP_000487668.1 or A17S_RS22140

167. Lysophospholipase L1 (2-acylglycerophosphoethanolamine, n-C16:0) (LPLIPAL1E160), EC 3.1.1.5
   1-Acyl-sn-glycero-3-phosphoethanolamine (n-C16:0) + H2O → sn-Glycero-3-phosphoethanolamine + H+ + Hexadecanoate (n-C16:0)  (cytosol)
   Genes: WP_000487668.1 or A17S_RS22140

168. Lysophospholipase L1 (2-acylglycerophosphoethanolamine, n-C16:1) (LPLIPAL1E161), EC 3.1.1.5
   1-Acyl-sn-glycero-3-phosphoethanolamine (n-C16:1) + H2O → sn-Glycero-3-phosphoethanolamine + H+ + Hexadecenoate (n-C16:1)  (cytosol)
   Genes: A17S_RS22140 or WP_000487668.1

169. Lysophospholipase L1 (2-acylglycerophosphoethanolamine, n-C18:0) (LPLIPAL1E180), EC 3.1.1.5
   1-Acyl-sn-glycero-3-phosphoethanolamine (n-C18:0) + H2O → sn-Glycero-3-phosphoethanolamine + H+ + octadecanoate (n-C18:0)  (cytosol)
   Genes: A17S_RS22140 or WP_000487668.1

170. Lysophospholipase L1 (2-acylglycerophosphoethanolamine, n-C18:1) (LPLIPAL1E181), EC 3.1.1.5
   1-Acyl-sn-glycero-3-phosphoethanolamine (n-C18:1) + H2O → sn-Glycero-3-phosphoethanolamine + H+ + octadecenoate (n-C18:1)  (cytosol)
   Genes: A17S_RS22140 or WP_000487668.1

171. Lysophospholipase L1 (2-acylglycerophosphoglycerol, n-C12:0) (LPLIPAL1G120), EC 3.1.1.5
   1-Acyl-sn-glycero-3-phosphoglycerol (n-C12:0) + H2O → laurate + Glycerophosphoglycerol + H+  (cytosol)
   Genes: A17S_RS22140 or WP_000487668.1

172. Glycerophosphodiester phosphodiesterase (Glycerophosphoglycerol) (GPDDA4), EC 3.1.4.46
   Glycerophosphoglycerol + H2O → Glycerol 3-phosphate + Glycerol + H+  (cytosol)
   Genes: (A17S_RS01275 or WP_000779084.1 or WP_000073603.1) or A17S_RS07905

173. Lysophospholipase L1 (2-acylglycerophosphoglycerol, n-C14:0) (LPLIPAL1G140), EC 3.1.1.5
   1-Acyl-sn-glycero-3-phosphoglycerol (n-C14:0) + H2O → Glycerophosphoglycerol + H+ + tetradecanoate (n-C14:0)  (cytosol)
   Genes: A17S_RS22140 or WP_000487668.1

174. Lysophospholipase L1 (2-acylglycerophosphoglycerol, n-C14:1) (LPLIPAL1G141), EC 3.1.1.5
   1-Acyl-sn-glycero-3-phosphoglycerol (n-C14:1) + H2O → Glycerophosphoglycerol + H+ + tetradecenoate (n-C14:1)  (cytosol)
   Genes: WP_000487668.1 or A17S_RS22140

175. Lysophospholipase L1 (2-acylglycerophosphoglycerol, n-C16:0) (LPLIPAL1G160), EC 3.1.1.5
   1-Acyl-sn-glycero-3-phosphoglycerol (n-C16:0) + H2O → Glycerophosphoglycerol + H+ + Hexadecanoate (n-C16:0)  (cytosol)
   Genes: A17S_RS22140 or WP_000487668.1

176. Lysophospholipase L1 (2-acylglycerophosphoglycerol, n-C16:1) (LPLIPAL1G161), EC 3.1.1.5
   1-Acyl-sn-glycero-3-phosphoglycerol (n-C16:1) + H2O → Glycerophosphoglycerol + H+ + Hexadecenoate (n-C16:1)  (cytosol)
   Genes: WP_000487668.1 or A17S_RS22140

177. Lysophospholipase L1 (2-acylglycerophosphoglycerol, n-C18:0) (LPLIPAL1G180), EC 3.1.1.5
   1-Acyl-sn-glycero-3-phosphoglycerol (n-C18:0) + H2O → Glycerophosphoglycerol + H+ + octadecanoate (n-C18:0)  (cytosol)
   Genes: WP_000487668.1 or A17S_RS22140

178. Lysophospholipase L1 (2-acylglycerophosphoglycerol, n-C18:1) (LPLIPAL1G181), EC 3.1.1.5
   1-Acyl-sn-glycero-3-phosphoglycerol (n-C18:1) + H2O → Glycerophosphoglycerol + H+ + octadecenoate (n-C18:1)  (cytosol)
   Genes: A17S_RS22140 or WP_000487668.1

179. Lysophospholipase L2 (2-acylglycerophosphotidate, n-C12:0) (LPLIPAL2A120), EC 3.1.1.5
   2-dodecanoyl-sn-glycerol 3-phosphate + H2O → laurate + Glycerol 3-phosphate + 2 H+  (cytosol)
   Genes: A17S_RS22140 or WP_000487668.1

180. Lysophospholipase L2 (2-acylglycerophosphotidate, n-C14:0) (LPLIPAL2A140), EC 3.1.1.5
   2-tetradecanoyl-sn-glycerol 3-phosphate + H2O → Glycerol 3-phosphate + 2 H+ + tetradecanoate (n-C14:0)  (cytosol)
   Genes: WP_000487668.1 or A17S_RS22140

181. Lysophospholipase L2 (2-acylglycerophosphotidate, n-C14:1) (LPLIPAL2A141), EC 3.1.1.5
   2-tetradec-7-enoyl-sn-glycerol 3-phosphate + H2O → Glycerol 3-phosphate + 2 H+ + tetradecenoate (n-C14:1)  (cytosol)
   Genes: A17S_RS22140 or WP_000487668.1

182. Lysophospholipase L2 (2-acylglycerophosphotidate, n-C16:0) (LPLIPAL2A160), EC 3.1.1.5
   2-hexadecanoyl-sn-glycerol 3-phosphate + H2O → Glycerol 3-phosphate + 2 H+ + Hexadecanoate (n-C16:0)  (cytosol)
   Genes: WP_000487668.1 or A17S_RS22140

183. Lysophospholipase L2 (2-acylglycerophosphotidate, n-C16:1) (LPLIPAL2A161), EC 3.1.1.5
   2-hexadec-9-enoyl-sn-glycerol 3-phosphate + H2O → Glycerol 3-phosphate + 2 H+ + Hexadecenoate (n-C16:1)  (cytosol)
   Genes: A17S_RS22140 or WP_000487668.1

184. Lysophospholipase L2 (2-acylglycerophosphotidate, n-C18:0) (LPLIPAL2A180), EC 3.1.1.5
   2-octadecanoyl-sn-glycerol 3-phosphate + H2O → Glycerol 3-phosphate + 2 H+ + octadecanoate (n-C18:0)  (cytosol)
   Genes: WP_000487668.1 or A17S_RS22140

185. Lysophospholipase L2 (2-acylglycerophosphotidate, n-C18:1) (LPLIPAL2A181), EC 3.1.1.5
   2-octadec-11-enoyl-sn-glycerol 3-phosphate + H2O → Glycerol 3-phosphate + 2 H+ + octadecenoate (n-C18:1)  (cytosol)
   Genes: A17S_RS22140 or WP_000487668.1

186. Lysophospholipase L2 (2-acylglycerophosphoethanolamine, n-C12:0) (LPLIPAL2E120), EC 3.1.1.5
   2-Acyl-sn-glycero-3-phosphoethanolamine (n-C12:0) + H2O → laurate + sn-Glycero-3-phosphoethanolamine + H+  (cytosol)
   Genes: A17S_RS22140 or WP_000487668.1

187. Lysophospholipase L2 (2-acylglycerophosphoethanolamine, n-C14:0) (LPLIPAL2E140), EC 3.1.1.5
   2-Acyl-sn-glycero-3-phosphoethanolamine (n-C14:0) + H2O → sn-Glycero-3-phosphoethanolamine + H+ + tetradecanoate (n-C14:0)  (cytosol)
   Genes: A17S_RS22140 or WP_000487668.1

188. Lysophospholipase L2 (2-acylglycerophosphoethanolamine, n-C14:1) (LPLIPAL2E141), EC 3.1.1.5
   2-Acyl-sn-glycero-3-phosphoethanolamine (n-C14:1) + H2O → sn-Glycero-3-phosphoethanolamine + H+ + tetradecenoate (n-C14:1)  (cytosol)
   Genes: A17S_RS22140 or WP_000487668.1

189. Lysophospholipase L2 (2-acylglycerophosphoethanolamine, n-C16:0) (LPLIPAL2E160), EC 3.1.1.5
   2-Acyl-sn-glycero-3-phosphoethanolamine (n-C16:0) + H2O → sn-Glycero-3-phosphoethanolamine + H+ + Hexadecanoate (n-C16:0)  (cytosol)
   Genes: A17S_RS22140 or WP_000487668.1

190. Lysophospholipase L2 (2-acylglycerophosphoethanolamine, n-C16:1) (LPLIPAL2E161), EC 3.1.1.5
   2-Acyl-sn-glycero-3-phosphoethanolamine (n-C16:1) + H2O → sn-Glycero-3-phosphoethanolamine + H+ + Hexadecenoate (n-C16:1)  (cytosol)
   Genes: A17S_RS22140 or WP_000487668.1

191. Lysophospholipase L2 (2-acylglycerophosphoethanolamine, n-C18:0) (LPLIPAL2E180), EC 3.1.1.5
   2-Acyl-sn-glycero-3-phosphoethanolamine (n-C18:0) + H2O → sn-Glycero-3-phosphoethanolamine + H+ + octadecanoate (n-C18:0)  (cytosol)
   Genes: WP_000487668.1 or A17S_RS22140

192. Lysophospholipase L2 (2-acylglycerophosphoethanolamine, n-C18:1) (LPLIPAL2E181), EC 3.1.1.5
   2-Acyl-sn-glycero-3-phosphoethanolamine (n-C18:1) + H2O → sn-Glycero-3-phosphoethanolamine + H+ + octadecenoate (n-C18:1)  (cytosol)
   Genes: A17S_RS22140 or WP_000487668.1

193. Lysophospholipase L2 (2-acylglycerophosphoglycerol, n-C12:0) (LPLIPAL2G120), EC 3.1.1.5
   2-Acyl-sn-glycero-3-phosphoglycerol (n-C12:0) + H2O → laurate + Glycerophosphoglycerol + H+  (cytosol)
   Genes: WP_000487668.1 or A17S_RS22140

194. Lysophospholipase L2 (2-acylglycerophosphoglycerol, n-C14:0) (LPLIPAL2G140), EC 3.1.1.5
   2-Acyl-sn-glycero-3-phosphoglycerol (n-C14:0) + H2O → Glycerophosphoglycerol + H+ + tetradecanoate (n-C14:0)  (cytosol)
   Genes: WP_000487668.1 or A17S_RS22140

195. Lysophospholipase L2 (2-acylglycerophosphoglycerol, n-C14:1) (LPLIPAL2G141), EC 3.1.1.5
   2-Acyl-sn-glycero-3-phosphoglycerol (n-C14:1) + H2O → Glycerophosphoglycerol + H+ + tetradecenoate (n-C14:1)  (cytosol)
   Genes: WP_000487668.1 or A17S_RS22140

196. Lysophospholipase L2 (2-acylglycerophosphoglycerol, n-C16:0) (LPLIPAL2G160), EC 3.1.1.5
   2-Acyl-sn-glycero-3-phosphoglycerol (n-C16:0) + H2O → Glycerophosphoglycerol + H+ + Hexadecanoate (n-C16:0)  (cytosol)
   Genes: A17S_RS22140 or WP_000487668.1

197. Lysophospholipase L2 (2-acylglycerophosphoglycerol, n-C16:1) (LPLIPAL2G161), EC 3.1.1.5
   2-Acyl-sn-glycero-3-phosphoglycerol (n-C16:1) + H2O → Glycerophosphoglycerol + H+ + Hexadecenoate (n-C16:1)  (cytosol)
   Genes: WP_000487668.1 or A17S_RS22140

198. Lysophospholipase L2 (2-acylglycerophosphoglycerol, n-C18:0) (LPLIPAL2G180), EC 3.1.1.5
   2-Acyl-sn-glycero-3-phosphoglycerol (n-C18:0) + H2O → Glycerophosphoglycerol + H+ + octadecanoate (n-C18:0)  (cytosol)
   Genes: A17S_RS22140 or WP_000487668.1

199. Lysophospholipase L2 (2-acylglycerophosphoglycerol, n-C18:1) (LPLIPAL2G181), EC 3.1.1.5
   2-Acyl-sn-glycero-3-phosphoglycerol (n-C18:1) + H2O → Glycerophosphoglycerol + H+ + octadecenoate (n-C18:1)  (cytosol)
   Genes: WP_000487668.1 or A17S_RS22140

200. Serine-phosphoethanolamine ethanolaminephosphohydrolase (SERPEAPH)
   H2O + Serine phosphoethanolamine ⇌ O-phosphonatoethanaminium(1-) + H+ + L-serine  (cytosol)
   Genes: A17S_RS03240

201. Phosphoethanolamine Cytidyltransferase (PETHCT), EC 2.7.7.14
   CTP + O-phosphonatoethanaminium(1-) + H+ → CDP-ethanolamine(1-) + Diphosphate  (cytosol)
   Genes: A17S_RS15645

202. Alkyl Acylglycerol Phosphoethanolamine Transferase (AGLPET)
   1-alkyl 2-acylglycerol + CDP-ethanolamine(1-) + H+ → 1-alkyl 2-acylglycerol 3-phosphoethanolamine + CMP + H2O  (cytosol)
   Genes: WP_000964131.1 or A17S_RS18130

203. S-Adenosyl-L-Methionine:Ethanolamine-Phosphate N-Methyltransferase (r0480), EC 2.1.1.103
   S-Adenosyl-L-methionine + O-phosphonatoethanaminium(1-) ⇌ N-methylethanolaminium phosphate(1-) + S-Adenosyl-L-homocysteine + H+  (cytosol)
   Genes: WP_000139094.1

204. CTP:N-methylethanolamine-phosphate cytidylyltransferase (MEAPCT)
   N-methylethanolaminium phosphate(1-) + CTP + H+ ⇌ CDP-N-methylethanolamine + Diphosphate  (cytosol)
   Genes: A17S_RS05375 or WP_000246149.1